# Biosynthesis of secondary metabolites - Brucella canis SVA13 (part 1 of 2)
KEGG pathway bcas01110
Organism: Brucella canis SVA13 (Prokaryotes > Bacteria > Alphaproteobacteria > Brucella)
Projected from a reference pathway through KEGG orthologs, so not all of it need apply to this organism.
Class: Pathway map

Valine/isoleucine biosynthesis, pyruvate => valine / 2-oxobutanoate => isoleucine (module M00019, complete in this genome):
1. Pyruvate <=> (S)-2-Acetolactate. (S)-2-Acetolactate + CO2 <=> 2 Pyruvate (R00226, EC 2.2.1.6). Catalysed by acetolactate synthase I/II/III large subunit: DA85_06660, DA85_15010; acetolactate synthase I/III small subunit: DA85_06655.
2. (S)-2-Acetolactate <=> 3-Hydroxy-3-methyl-2-oxobutanoic acid (R05071, EC 1.1.1.86). Catalysed by ketol-acid reductoisomerase: DA85_06620.
3. 3-Hydroxy-3-methyl-2-oxobutanoic acid <=> (R)-2,3-Dihydroxy-3-methylbutanoate. (R)-2,3-Dihydroxy-3-methylbutanoate + NADP+ <=> 3-Hydroxy-3-methyl-2-oxobutanoic acid + NADPH + H+ (R04440, EC 1.1.1.86). Catalysed by ketol-acid reductoisomerase: DA85_06620.
* Alternative to steps 2-3: (S)-2-Acetolactate => (R)-2,3-Dihydroxy-3-methylbutanoate. (R)-2,3-Dihydroxy-3-methylbutanoate + NADP+ <=> (S)-2-Acetolactate + NADPH + H+ (R04439, EC 1.1.1.86). Catalysed by ketol-acid reductoisomerase: DA85_06620.
4. (R)-2,3-Dihydroxy-3-methylbutanoate <=> 3-Methyl-2-oxobutanoic acid. (R)-2,3-Dihydroxy-3-methylbutanoate <=> 3-Methyl-2-oxobutanoic acid + H2O (R04441, EC 4.2.1.9). Catalysed by dihydroxy-acid dehydratase: DA85_00480.
5. 3-Methyl-2-oxobutanoic acid <=> L-Valine. L-Valine + 2-Oxoglutarate <=> 3-Methyl-2-oxobutanoic acid + L-Glutamate (R01214, EC 2.6.1.42). Catalysed by branched-chain amino acid aminotransferase: DA85_13680.
6. New starting compound: 2-Oxobutanoate <=> (S)-2-Aceto-2-hydroxybutanoate. Pyruvate + 2-Oxobutanoate <=> (S)-2-Aceto-2-hydroxybutanoate + CO2 (R08648, EC 2.2.1.6). Catalysed by acetolactate synthase I/II/III large subunit: DA85_06660, DA85_15010; acetolactate synthase I/III small subunit: DA85_06655.
7. (S)-2-Aceto-2-hydroxybutanoate <=> (R)-3-Hydroxy-3-methyl-2-oxopentanoate (R05069, EC 1.1.1.86). Catalysed by ketol-acid reductoisomerase: DA85_06620.
8. (R)-3-Hydroxy-3-methyl-2-oxopentanoate <=> (R)-2,3-Dihydroxy-3-methylpentanoate. (R)-2,3-Dihydroxy-3-methylpentanoate + NADP+ <=> (R)-3-Hydroxy-3-methyl-2-oxopentanoate + NADPH + H+ (R05068, EC 1.1.1.86). Catalysed by ketol-acid reductoisomerase: DA85_06620.
9. (R)-2,3-Dihydroxy-3-methylpentanoate <=> (S)-3-Methyl-2-oxopentanoic acid. (R)-2,3-Dihydroxy-3-methylpentanoate <=> (S)-3-Methyl-2-oxopentanoic acid + H2O (R05070, EC 4.2.1.9). Catalysed by dihydroxy-acid dehydratase: DA85_00480.
10. (S)-3-Methyl-2-oxopentanoic acid <=> L-Isoleucine. L-Isoleucine + 2-Oxoglutarate <=> (S)-3-Methyl-2-oxopentanoic acid + L-Glutamate (R02199, EC 2.6.1.42). Catalysed by branched-chain amino acid aminotransferase: DA85_13680.

Histidine biosynthesis, PRPP => histidine (module M00026, complete in this genome):
1. 5-Phospho-alpha-D-ribose 1-diphosphate <=> 1-(5-Phospho-D-ribosyl)-ATP. 1-(5-Phospho-D-ribosyl)-ATP + Diphosphate <=> ATP + 5-Phospho-alpha-D-ribose 1-diphosphate (R01071, EC 2.4.2.17). Catalysed by ATP phosphoribosyltransferase: hisG (DA85_11405); ATP phosphoribosyltransferase regulatory subunit: hisZ (DA85_11400).
2. 1-(5-Phospho-D-ribosyl)-ATP <=> Phosphoribosyl-AMP. 1-(5-Phospho-D-ribosyl)-ATP + H2O <=> Phosphoribosyl-AMP + Diphosphate (R04035, EC 3.6.1.31). Catalysed by phosphoribosyl-ATP pyrophosphohydrolase: DA85_10035.
3. Phosphoribosyl-AMP <=> 5-(5-Phospho-D-ribosylaminoformimino)-1-(5-phosphoribosyl)-imidazole-4-carboxamide. Phosphoribosyl-AMP + H2O <=> 5-(5-Phospho-D-ribosylaminoformimino)-1-(5-phosphoribosyl)-imidazole-4-carboxamide (R04037, EC 3.5.4.19). Catalysed by phosphoribosyl-AMP cyclohydrolase: DA85_05135.
4. 5-(5-Phospho-D-ribosylaminoformimino)-1-(5-phosphoribosyl)-imidazole-4-carboxamide <=> N-(5'-Phospho-D-1'-ribulosylformimino)-5-amino-1-(5''-phospho-D-ribosyl)-4-imidazolecarboxamide (R04640, EC 5.3.1.16). Catalysed by phosphoribosylformimino-5-aminoimidazole carboxamide ribotide isomerase: DA85_10025.
5. N-(5'-Phospho-D-1'-ribulosylformimino)-5-amino-1-(5''-phospho-D-ribosyl)-4-imidazolecarboxamide <=> D-erythro-1-(Imidazol-4-yl)glycerol 3-phosphate. N-(5'-Phospho-D-1'-ribulosylformimino)-5-amino-1-(5''-phospho-D-ribosyl)-4-imidazolecarboxamide + L-Glutamine <=> D-erythro-1-(Imidazol-4-yl)glycerol 3-phosphate + 1-(5'-Phosphoribosyl)-5-amino-4-imidazolecarboxamide + L-Glutamate (R04558, EC 4.3.2.10). Catalysed by imidazole glycerol-phosphate synthase subunit HisF: DA85_10030; imidazole glycerol-phosphate synthase subunit HisH: DA85_10020.
6. D-erythro-1-(Imidazol-4-yl)glycerol 3-phosphate <=> 3-(Imidazol-4-yl)-2-oxopropyl phosphate. D-erythro-1-(Imidazol-4-yl)glycerol 3-phosphate <=> 3-(Imidazol-4-yl)-2-oxopropyl phosphate + H2O (R03457, EC 4.2.1.19). Catalysed by imidazoleglycerol-phosphate dehydratase: DA85_10010.
7. 3-(Imidazol-4-yl)-2-oxopropyl phosphate <=> L-Histidinol phosphate. L-Histidinol phosphate + 2-Oxoglutarate <=> 3-(Imidazol-4-yl)-2-oxopropyl phosphate + L-Glutamate (R03243, EC 2.6.1.9). Catalysed by histidinol-phosphate aminotransferase: DA85_03010, DA85_09545.
8. L-Histidinol phosphate <=> L-Histidinol. L-Histidinol phosphate + H2O <=> L-Histidinol + Orthophosphate (R03013, EC 3.1.3.15). Catalysed by histidinol-phosphatase: DA85_10745.
9. L-Histidinol <=> L-Histidinal. L-Histidinol + NAD+ <=> L-Histidinal + NADH + H+ (R03012, EC 1.1.1.23). Catalysed by histidinol dehydrogenase: DA85_01240.
10. L-Histidinal <=> L-Histidine. L-Histidinal + H2O + NAD+ <=> L-Histidine + NADH + H+ (R01163, EC 1.1.1.23). Catalysed by histidinol dehydrogenase: DA85_01240.

Shikimate pathway, phosphoenolpyruvate + erythrose-4P => chorismate (module M00022, complete in this genome):
1. Phosphoenolpyruvate + D-Erythrose 4-phosphate <=> 2-Dehydro-3-deoxy-D-arabino-heptonate 7-phosphate. Phosphoenolpyruvate + D-Erythrose 4-phosphate + H2O <=> 2-Dehydro-3-deoxy-D-arabino-heptonate 7-phosphate + Orthophosphate (R01826, EC 2.5.1.54). Catalysed by 3-deoxy-7-phosphoheptulonate synthase: DA85_04830.
2. 2-Dehydro-3-deoxy-D-arabino-heptonate 7-phosphate <=> 3-Dehydroquinate. 2-Dehydro-3-deoxy-D-arabino-heptonate 7-phosphate <=> 3-Dehydroquinate + Orthophosphate (R03083, EC 4.2.3.4). Catalysed by 3-dehydroquinate synthase: DA85_09740.
3. 3-Dehydroquinate <=> 3-Dehydroshikimate. 3-Dehydroquinate <=> 3-Dehydroshikimate + H2O (R03084, EC 4.2.1.10). Catalysed by 3-dehydroquinate dehydratase II: DA85_04335.
4. 3-Dehydroshikimate <=> Shikimate. Shikimate + NADP+ <=> 3-Dehydroshikimate + NADPH + H+ (R02413, EC 1.1.1.25). Catalysed by shikimate dehydrogenase: DA85_09945.
5. Shikimate <=> Shikimate 3-phosphate. ATP + Shikimate <=> ADP + Shikimate 3-phosphate (R02412, EC 2.7.1.71). Catalysed by shikimate kinase: DA85_09745.
6. Shikimate 3-phosphate <=> 5-O-(1-Carboxyvinyl)-3-phosphoshikimate. Phosphoenolpyruvate + Shikimate 3-phosphate <=> Orthophosphate + 5-O-(1-Carboxyvinyl)-3-phosphoshikimate (R03460, EC 2.5.1.19). Catalysed by 3-phosphoshikimate 1-carboxyvinyltransferase: DA85_00125.
7. 5-O-(1-Carboxyvinyl)-3-phosphoshikimate <=> Chorismate. 5-O-(1-Carboxyvinyl)-3-phosphoshikimate <=> Chorismate + Orthophosphate (R01714, EC 4.2.3.5). Catalysed by chorismate synthase: DA85_02040.

Tryptophan biosynthesis, chorismate => tryptophan (module M00023, complete in this genome):
1. Chorismate <=> Anthranilate. Chorismate + Ammonia <=> Anthranilate + Pyruvate + H2O (R00985, EC 4.1.3.27). Catalysed by anthranilate synthase: DA85_07535. Alternatively: Chorismate + L-Glutamine <=> Anthranilate + Pyruvate + L-Glutamate (R00986, EC 4.1.3.27). Catalysed by anthranilate synthase: DA85_07535.
2. Anthranilate <=> N-(5-Phospho-D-ribosyl)anthranilate. N-(5-Phospho-D-ribosyl)anthranilate + Diphosphate <=> Anthranilate + 5-Phospho-alpha-D-ribose 1-diphosphate (R01073, EC 2.4.2.18). Catalysed by anthranilate phosphoribosyltransferase: DA85_05455.
3. N-(5-Phospho-D-ribosyl)anthranilate <=> 1-(2-Carboxyphenylamino)-1-deoxy-D-ribulose 5-phosphate (R03509, EC 5.3.1.24). Catalysed by phosphoribosylanthranilate isomerase: DA85_10140.
4. 1-(2-Carboxyphenylamino)-1-deoxy-D-ribulose 5-phosphate <=> Indoleglycerol phosphate. 1-(2-Carboxyphenylamino)-1-deoxy-D-ribulose 5-phosphate <=> Indoleglycerol phosphate + CO2 + H2O (R03508, EC 4.1.1.48). Catalysed by indole-3-glycerol phosphate synthase: DA85_05460.
5. Indoleglycerol phosphate <=> L-Tryptophan. L-Serine + Indoleglycerol phosphate <=> L-Tryptophan + D-Glyceraldehyde 3-phosphate + H2O (R02722, EC 4.2.1.20). Catalysed by tryptophan synthase alpha chain: trpA (DA85_10125); tryptophan synthase beta chain: DA85_10135.

Glyoxylate cycle (module M00012, complete in this genome):
1. Acetyl-CoA + Oxaloacetate <=> Citrate. Citrate + CoA <=> Acetyl-CoA + H2O + Oxaloacetate (R00351, EC 2.3.3.1). Catalysed by citrate synthase: gltA (DA85_05490).
2. Citrate <=> cis-Aconitate. Citrate <=> cis-Aconitate + H2O (R01325, EC 4.2.1.3). Catalysed by aconitate hydratase: DA85_00450.
3. cis-Aconitate <=> Isocitrate. Isocitrate <=> cis-Aconitate + H2O (R01900, EC 4.2.1.3). Catalysed by aconitate hydratase: DA85_00450.
4. Isocitrate <=> Glyoxylate. Isocitrate <=> Succinate + Glyoxylate (R00479, EC 4.1.3.1). Catalysed by isocitrate/methylisocitrate lyase: DA85_07745.
5. Acetyl-CoA + Glyoxylate <=> (S)-Malate. (S)-Malate + CoA <=> Acetyl-CoA + H2O + Glyoxylate (R00472, EC 2.3.3.9). Catalysed by malate synthase: DA85_07950.
6. (S)-Malate <=> Oxaloacetate. (S)-Malate + NAD+ <=> Oxaloacetate + NADH + H+ (R00342, EC 1.1.1.37). Catalysed by malate dehydrogenase: DA85_09250.

Threonine biosynthesis, aspartate => homoserine => threonine (module M00018, complete in this genome):
1. L-Aspartate <=> 4-Phospho-L-aspartate. ATP + L-Aspartate <=> ADP + 4-Phospho-L-aspartate (R00480, EC 2.7.2.4). Catalysed by aspartate kinase: DA85_08985.
2. 4-Phospho-L-aspartate <=> L-Aspartate 4-semialdehyde. L-Aspartate 4-semialdehyde + Orthophosphate + NADP+ <=> 4-Phospho-L-aspartate + NADPH + H+ (R02291, EC 1.2.1.11). Catalysed by aspartate-semialdehyde dehydrogenase: DA85_14710.
3. L-Aspartate 4-semialdehyde <=> L-Homoserine. L-Homoserine + NAD+ <=> L-Aspartate 4-semialdehyde + NADH + H+ (R01773, EC 1.1.1.3). Catalysed by homoserine dehydrogenase: DA85_06105. Alternatively: L-Homoserine + NADP+ <=> L-Aspartate 4-semialdehyde + NADPH + H+ (R01775, EC 1.1.1.3). Catalysed by homoserine dehydrogenase: DA85_06105.
4. L-Homoserine <=> O-Phospho-L-homoserine. ATP + L-Homoserine <=> ADP + O-Phospho-L-homoserine (R01771, EC 2.7.1.39). Catalysed by homoserine kinase type II: DA85_02275.
5. O-Phospho-L-homoserine <=> L-Threonine. O-Phospho-L-homoserine + H2O <=> L-Threonine + Orthophosphate (R01466, EC 4.2.3.1). Catalysed by threonine synthase: DA85_02315.

Leucine biosynthesis, 2-oxoisovalerate => 2-oxoisocaproate (module M00432, complete in this genome):
1. 3-Methyl-2-oxobutanoic acid + Acetyl-CoA <=> alpha-Isopropylmalate. alpha-Isopropylmalate + CoA <=> Acetyl-CoA + 3-Methyl-2-oxobutanoic acid + H2O (R01213, EC 2.3.3.13). Catalysed by 2-isopropylmalate synthase: DA85_03215, DA85_03220, DA85_07525.
2. alpha-Isopropylmalate <=> (2R,3S)-3-Isopropylmalate. alpha-Isopropylmalate <=> 2-Isopropylmaleate + H2O (R03968, EC 4.2.1.33). Catalysed by 3-isopropylmalate/(R)-2-methylmalate dehydratase large subunit: DA85_09150; 3-isopropylmalate/(R)-2-methylmalate dehydratase small subunit: DA85_14690. Then: (2R,3S)-3-Isopropylmalate <=> 2-Isopropylmaleate + H2O (R04001, EC 4.2.1.33). Catalysed by 3-isopropylmalate/(R)-2-methylmalate dehydratase large subunit: DA85_09150; 3-isopropylmalate/(R)-2-methylmalate dehydratase small subunit: DA85_14690.
3. (2R,3S)-3-Isopropylmalate => 4-Methyl-2-oxopentanoate. (2R,3S)-3-Isopropylmalate + NAD+ <=> (2S)-2-Isopropyl-3-oxosuccinate + NADH + H+ (R04426, EC 1.1.1.85). Catalysed by 3-isopropylmalate dehydrogenase: DA85_14730. Then: 4-Methyl-2-oxopentanoate + CO2 <=> (2S)-2-Isopropyl-3-oxosuccinate (R01652). Non-enzymatic.

Cysteine biosynthesis, serine => cysteine (module M00021, complete in this genome):
1. L-Serine <=> O-Acetyl-L-serine. L-Serine + Acetyl-CoA <=> O-Acetyl-L-serine + CoA (R00586, EC 2.3.1.30). Catalysed by serine O-acetyltransferase: DA85_06045.
2. O-Acetyl-L-serine + Hydrogen sulfide <=> L-Cysteine. O-Acetyl-L-serine + Hydrogen sulfide <=> L-Cysteine + Acetate (R00897, EC 2.5.1.47). Catalysed by cysteine synthase: DA85_05025, DA85_09450.

Heme biosynthesis, plants and bacteria, glutamate => heme (module M00121, partly present):
1. L-Glutamate <=> L-Glutamyl-tRNA(Glu). tRNA(Glu) + L-Glutamate + ATP <=> L-Glutamyl-tRNA(Glu) + Diphosphate + AMP (R05578, EC 6.1.1.17). Catalysed by glutamyl-tRNA synthetase: DA85_04845, DA85_05485.
2. L-Glutamyl-tRNA(Glu) <=> (S)-4-Amino-5-oxopentanoate. Reaction R04109. No gene is listed for this step.
3. (S)-4-Amino-5-oxopentanoate <=> 5-Aminolevulinate. 5-Aminolevulinate <=> (S)-4-Amino-5-oxopentanoate (R02272, EC 5.4.3.8). Catalysed by glutamate-1-semialdehyde 2,1-aminomutase: DA85_12565, DA85_15800.
4. 5-Aminolevulinate <=> Porphobilinogen. 2 5-Aminolevulinate <=> Porphobilinogen + 2 H2O (R00036, EC 4.2.1.24). Catalysed by porphobilinogen synthase: DA85_03605.
5. Porphobilinogen <=> Hydroxymethylbilane. 4 Porphobilinogen + H2O <=> Hydroxymethylbilane + 4 Ammonia (R00084, EC 2.5.1.61). Catalysed by hydroxymethylbilane synthase: DA85_09055.
6. Hydroxymethylbilane <=> Uroporphyrinogen III. Hydroxymethylbilane <=> Uroporphyrinogen III + H2O (R03165, EC 4.2.1.75). Catalysed by uroporphyrinogen-III synthase: DA85_09050.
7. Uroporphyrinogen III <=> Coproporphyrinogen III. Uroporphyrinogen III <=> Coproporphyrinogen III + 4 CO2 (R03197, EC 4.1.1.37). Catalysed by uroporphyrinogen decarboxylase: DA85_09930.
8. Coproporphyrinogen III <=> Protoporphyrinogen IX. Coproporphyrinogen III + Oxygen <=> Protoporphyrinogen IX + 2 CO2 + 2 H2O (R03220, EC 1.3.3.3). Catalysed by coproporphyrinogen III oxidase: DA85_07445. Alternatively: Coproporphyrinogen III + 2 S-Adenosyl-L-methionine <=> Protoporphyrinogen IX + 2 CO2 + 2 L-Methionine + 2 5'-Deoxyadenosine (R06895, EC 1.3.98.3). Catalysed by oxygen-independent coproporphyrinogen III oxidase: DA85_03105, DA85_16275.
9. Protoporphyrinogen IX => Protoporphyrin. Protoporphyrinogen IX + 3 Acceptor <=> Protoporphyrin + 3 Reduced acceptor (R12605, EC 1.3.99.-). Catalysed by protoporphyrinogen IX oxidase: DA85_09925.
10. Protoporphyrin <=> Heme. Protoporphyrin + Fe2+ <=> Heme + 2 H+ (R00310, EC 4.98.1.1). Catalysed by protoporphyrin/coproporphyrin ferrochelatase: hemH (DA85_10880).

Riboflavin biosynthesis, plants and bacteria, GTP => riboflavin/FMN/FAD (module M00125, partly present):
1. GTP <=> 2,5-Diamino-6-(5-phospho-D-ribosylamino)pyrimidin-4(3H)-one. GTP + 4 H2O <=> Formate + 2,5-Diamino-6-(5-phospho-D-ribosylamino)pyrimidin-4(3H)-one + 2 Orthophosphate (R00425, EC 3.5.4.25). Catalysed by 3,4-dihydroxy 2-butanone 4-phosphate synthase / GTP cyclohydrolase II: DA85_02045.
2. 2,5-Diamino-6-(5-phospho-D-ribosylamino)pyrimidin-4(3H)-one <=> 5-Amino-6-(5'-phosphoribosylamino)uracil. 2,5-Diamino-6-(5-phospho-D-ribosylamino)pyrimidin-4(3H)-one + H2O <=> 5-Amino-6-(5'-phosphoribosylamino)uracil + Ammonia (R03459, EC 3.5.4.26). Catalysed by diaminohydroxyphosphoribosylaminopyrimidine deaminase / 5-amino-6-(5-phosphoribosylamino)uracil reductase: DA85_03640.
3. 5-Amino-6-(5'-phosphoribosylamino)uracil <=> 5-Amino-6-(5'-phospho-D-ribitylamino)uracil. 5-Amino-6-(5'-phospho-D-ribitylamino)uracil + NADP+ <=> 5-Amino-6-(5'-phosphoribosylamino)uracil + NADPH + H+ (R03458, EC 1.1.1.193). Catalysed by diaminohydroxyphosphoribosylaminopyrimidine deaminase / 5-amino-6-(5-phosphoribosylamino)uracil reductase: DA85_03640.
4. 5-Amino-6-(5'-phospho-D-ribitylamino)uracil <=> 5-Amino-6-(1-D-ribitylamino)uracil. Reaction R07280. No gene is listed for this step.
5. New starting compound: D-Ribulose 5-phosphate <=> L-3,4-Dihydroxybutan-2-one 4-phosphate. D-Ribulose 5-phosphate <=> L-3,4-Dihydroxybutan-2-one 4-phosphate + Formate (R07281, EC 4.1.99.12). Catalysed by 3,4-dihydroxy 2-butanone 4-phosphate synthase / GTP cyclohydrolase II: DA85_02045.
6. 5-Amino-6-(1-D-ribitylamino)uracil + L-3,4-Dihydroxybutan-2-one 4-phosphate <=> 6,7-Dimethyl-8-(D-ribityl)lumazine. 5-Amino-6-(1-D-ribitylamino)uracil + L-3,4-Dihydroxybutan-2-one 4-phosphate <=> 6,7-Dimethyl-8-(D-ribityl)lumazine + 2 H2O + Orthophosphate (R04457, EC 2.5.1.78). Catalysed by 6,7-dimethyl-8-ribityllumazine synthase: DA85_03650, DA85_13795.
7. 6,7-Dimethyl-8-(D-ribityl)lumazine <=> Riboflavin. 2 6,7-Dimethyl-8-(D-ribityl)lumazine <=> Riboflavin + 5-Amino-6-(1-D-ribitylamino)uracil (R00066, EC 2.5.1.9). Catalysed by riboflavin synthase: DA85_03645.
8. Riboflavin <=> FMN. ATP + Riboflavin <=> ADP + FMN (R00549, EC 2.7.1.26). Catalysed by riboflavin kinase / FMN adenylyltransferase: DA85_11450.
9. FMN <=> FAD. ATP + FMN <=> Diphosphate + FAD (R00161, EC 2.7.7.2). Catalysed by riboflavin kinase / FMN adenylyltransferase: DA85_11450.

Lysine biosynthesis, DAP aminotransferase pathway, aspartate => lysine (module M00527, partly present):
1. L-Aspartate <=> 4-Phospho-L-aspartate. Reaction R00480 (DA85_08985), as in step 1 of module M00018.
2. 4-Phospho-L-aspartate <=> L-Aspartate 4-semialdehyde. Reaction R02291 (DA85_14710), as in step 2 of module M00018.
3. L-Aspartate 4-semialdehyde <=> (2S,4S)-4-Hydroxy-2,3,4,5-tetrahydrodipicolinate. L-Aspartate 4-semialdehyde + Pyruvate <=> (2S,4S)-4-Hydroxy-2,3,4,5-tetrahydrodipicolinate + H2O (R10147, EC 4.3.3.7). Catalysed by 4-hydroxy-tetrahydrodipicolinate synthase: DA85_03060, DA85_12425.
4. (2S,4S)-4-Hydroxy-2,3,4,5-tetrahydrodipicolinate <=> 2,3,4,5-Tetrahydrodipicolinate. 2,3,4,5-Tetrahydrodipicolinate + NAD+ + H2O <=> (2S,4S)-4-Hydroxy-2,3,4,5-tetrahydrodipicolinate + NADH + H+ (R04198, EC 1.17.1.8). Catalysed by 4-hydroxy-tetrahydrodipicolinate reductase: DA85_15525. Alternatively: 2,3,4,5-Tetrahydrodipicolinate + NADP+ + H2O <=> (2S,4S)-4-Hydroxy-2,3,4,5-tetrahydrodipicolinate + NADPH + H+ (R04199, EC 1.17.1.8). Catalysed by 4-hydroxy-tetrahydrodipicolinate reductase: DA85_15525.
5. 2,3,4,5-Tetrahydrodipicolinate <=> LL-2,6-Diaminoheptanedioate. Reaction R07613. No gene is listed for this step.
6. LL-2,6-Diaminoheptanedioate <=> meso-2,6-Diaminoheptanedioate (R02735, EC 5.1.1.7). Catalysed by diaminopimelate epimerase: DA85_09265.
7. meso-2,6-Diaminoheptanedioate <=> L-Lysine. meso-2,6-Diaminoheptanedioate <=> L-Lysine + CO2 (R00451, EC 4.1.1.20). Catalysed by diaminopimelate decarboxylase: DA85_09525.

C5 isoprenoid biosynthesis, non-mevalonate pathway (module M00096, partly present):
1. D-Glyceraldehyde 3-phosphate + Pyruvate <=> 1-Deoxy-D-xylulose 5-phosphate. Pyruvate + D-Glyceraldehyde 3-phosphate <=> 1-Deoxy-D-xylulose 5-phosphate + CO2 (R05636, EC 2.2.1.7). Catalysed by 1-deoxy-D-xylulose-5-phosphate synthase: DA85_02080.
2. 1-Deoxy-D-xylulose 5-phosphate <=> 2-C-Methyl-D-erythritol 4-phosphate. Reaction R05688. No gene is listed for this step.
3. 2-C-Methyl-D-erythritol 4-phosphate <=> 4-(Cytidine 5'-diphospho)-2-C-methyl-D-erythritol. 2-C-Methyl-D-erythritol 4-phosphate + CTP <=> 4-(Cytidine 5'-diphospho)-2-C-methyl-D-erythritol + Diphosphate (R05633, EC 2.7.7.60). Catalysed by 2-C-methyl-D-erythritol 4-phosphate cytidylyltransferase / 2-C-methyl-D-erythritol 2,4-cyclodiphosphate synthase: ispDF (DA85_05360).
4. 4-(Cytidine 5'-diphospho)-2-C-methyl-D-erythritol <=> 2-Phospho-4-(cytidine 5'-diphospho)-2-C-methyl-D-erythritol. 4-(Cytidine 5'-diphospho)-2-C-methyl-D-erythritol + ATP <=> 2-Phospho-4-(cytidine 5'-diphospho)-2-C-methyl-D-erythritol + ADP (R05634, EC 2.7.1.148). Catalysed by 4-diphosphocytidyl-2-C-methyl-D-erythritol kinase: DA85_01885.
5. 2-Phospho-4-(cytidine 5'-diphospho)-2-C-methyl-D-erythritol <=> 2-C-Methyl-D-erythritol 2,4-cyclodiphosphate. 2-Phospho-4-(cytidine 5'-diphospho)-2-C-methyl-D-erythritol <=> 2-C-Methyl-D-erythritol 2,4-cyclodiphosphate + CMP (R05637, EC 4.6.1.12). Catalysed by 2-C-methyl-D-erythritol 4-phosphate cytidylyltransferase / 2-C-methyl-D-erythritol 2,4-cyclodiphosphate synthase: ispDF.
6. 2-C-Methyl-D-erythritol 2,4-cyclodiphosphate <=> 1-Hydroxy-2-methyl-2-butenyl 4-diphosphate. 2-C-Methyl-D-erythritol 2,4-cyclodiphosphate + 2 Reduced ferredoxin <=> 1-Hydroxy-2-methyl-2-butenyl 4-diphosphate + H2O + 2 Oxidized ferredoxin (R08689, EC 1.17.7.1). Catalysed by (E)-4-hydroxy-3-methylbut-2-enyl-diphosphate synthase: ispG (DA85_08530). Alternatively: 1-Hydroxy-2-methyl-2-butenyl 4-diphosphate + H2O + Oxidized flavodoxin <=> 2-C-Methyl-D-erythritol 2,4-cyclodiphosphate + Reduced flavodoxin (R10859, EC 1.17.7.3). Catalysed by (E)-4-hydroxy-3-methylbut-2-enyl-diphosphate synthase: ispG.
7. 1-Hydroxy-2-methyl-2-butenyl 4-diphosphate <=> Isopentenyl diphosphate. 1-Hydroxy-2-methyl-2-butenyl 4-diphosphate + 2 Reduced ferredoxin + 2 H+ <=> Isopentenyl diphosphate + 2 Oxidized ferredoxin + H2O (R05884, EC 1.17.7.4). Catalysed by 4-hydroxy-3-methylbut-2-en-1-yl diphosphate reductase: DA85_02270.
8. Isopentenyl diphosphate <=> Dimethylallyl diphosphate. Reaction R01123. No gene is listed for this step.

Siroheme biosynthesis, glutamyl-tRNA => siroheme (module M00846, partly present):
1. L-Glutamyl-tRNA(Glu) <=> (S)-4-Amino-5-oxopentanoate. Reaction R04109. No gene is listed for this step.
2. (S)-4-Amino-5-oxopentanoate <=> 5-Aminolevulinate. Reaction R02272 (DA85_12565, DA85_15800), as in step 3 of module M00121.
3. 5-Aminolevulinate <=> Porphobilinogen. Reaction R00036 (DA85_03605), as in step 4 of module M00121.
4. Porphobilinogen <=> Hydroxymethylbilane. Reaction R00084 (DA85_09055), as in step 5 of module M00121.
5. Hydroxymethylbilane <=> Uroporphyrinogen III. Reaction R03165 (DA85_09050), as in step 6 of module M00121.
6. Uroporphyrinogen III <=> Precorrin 2. 2 S-Adenosyl-L-methionine + Uroporphyrinogen III <=> 2 S-Adenosyl-L-homocysteine + Precorrin 2 (R03194, EC 2.1.1.107). Catalysed by uroporphyrin-III C-methyltransferase / precorrin-2 dehydrogenase / sirohydrochlorin ferrochelatase: DA85_00870; uroporphyrin-III C-methyltransferase: DA85_06225.
7. Precorrin 2 <=> Sirohydrochlorin. Precorrin 2 + NAD+ <=> Sirohydrochlorin + NADH + H+ (R03947, EC 1.3.1.76). Catalysed by uroporphyrin-III C-methyltransferase / precorrin-2 dehydrogenase / sirohydrochlorin ferrochelatase: DA85_00870.
8. Sirohydrochlorin <=> Siroheme. Siroheme + 2 H+ <=> Fe2+ + Sirohydrochlorin (R02864, EC 4.99.1.4). Catalysed by uroporphyrin-III C-methyltransferase / precorrin-2 dehydrogenase / sirohydrochlorin ferrochelatase: DA85_00870.

Ubiquinone biosynthesis, O2-independent, prokaryotes, chorismate (+ polyprenyl-PP) => ubiquinol (module M00989, partly present):
1. Chorismate <=> 4-Hydroxybenzoate. Reaction R01302. No gene is listed for this step.
2. 4-Hydroxybenzoate + all-trans-Polyprenyl diphosphate <=> 4-Hydroxy-3-polyprenylbenzoate. all-trans-Polyprenyl diphosphate + 4-Hydroxybenzoate <=> 4-Hydroxy-3-polyprenylbenzoate + Diphosphate (R05000, EC 2.5.1.39). Catalysed by 4-hydroxybenzoate polyprenyltransferase: ubiA (DA85_01985).
3. 4-Hydroxy-3-polyprenylbenzoate <=> 2-Polyprenylphenol. 2-Polyprenylphenol + CO2 <=> 4-Hydroxy-3-polyprenylbenzoate (R04985, EC 4.1.1.98). Catalysed by 4-hydroxy-3-polyprenylbenzoate decarboxylase: DA85_11900; flavin prenyltransferase: DA85_11905.
4. 2-Polyprenylphenol <=> 2-Polyprenyl-6-hydroxyphenol. 2-Polyprenylphenol + Prephenate + Acceptor <=> 2-Polyprenyl-6-hydroxyphenol + Phenylpyruvate + CO2 + Reduced acceptor (R13439, EC 1.97.1.15). Catalysed by 2-(all-trans-polyprenyl)phenol 6-hydroxylase (prephenate) UbiU: DA85_11890; 2-(all-trans-polyprenyl)phenol 6-hydroxylase (prephenate) UbiV: DA85_11885.
5. 2-Polyprenyl-6-hydroxyphenol <=> 2-Polyprenyl-6-methoxyphenol. 2-Polyprenyl-6-hydroxyphenol + S-Adenosyl-L-methionine <=> 2-Polyprenyl-6-methoxyphenol + S-Adenosyl-L-homocysteine (R08769, EC 2.1.1.222). Catalysed by 2-polyprenyl-6-hydroxyphenyl methylase / 3-demethylubiquinone-9 3-methyltransferase: DA85_08995.
6. 2-Polyprenyl-6-methoxyphenol <=> 2-Methoxy-6-all-trans-polyprenyl-1,4-benzoquinol. 2-Polyprenyl-6-methoxyphenol + Prephenate + Acceptor <=> 2-Methoxy-6-all-trans-polyprenyl-1,4-benzoquinol + Phenylpyruvate + CO2 + Reduced acceptor (R13440, EC 1.97.1.15). Catalysed by 2-(all-trans-polyprenyl)phenol 6-hydroxylase (prephenate) UbiU: DA85_11890; 2-(all-trans-polyprenyl)phenol 6-hydroxylase (prephenate) UbiV: DA85_11885.
7. 2-Methoxy-6-all-trans-polyprenyl-1,4-benzoquinol <=> 5-Methoxy-2-methyl-3-(all-trans-polyprenyl)benzene-1,4-diol. S-Adenosyl-L-methionine + 2-Methoxy-6-all-trans-polyprenyl-1,4-benzoquinol <=> S-Adenosyl-L-homocysteine + 5-Methoxy-2-methyl-3-(all-trans-polyprenyl)benzene-1,4-diol (R09737, EC 2.1.1.201). Catalysed by demethylmenaquinone methyltransferase / 2-methoxy-6-polyprenyl-1,4-benzoquinol methylase: DA85_15605.
8. 5-Methoxy-2-methyl-3-(all-trans-polyprenyl)benzene-1,4-diol <=> 3-Demethylubiquinol. 5-Methoxy-2-methyl-3-(all-trans-polyprenyl)benzene-1,4-diol + Prephenate + Acceptor <=> 3-Demethylubiquinol + Phenylpyruvate + CO2 + Reduced acceptor (R13441, EC 1.97.1.15). Catalysed by 2-(all-trans-polyprenyl)phenol 6-hydroxylase (prephenate) UbiU: DA85_11890; 2-(all-trans-polyprenyl)phenol 6-hydroxylase (prephenate) UbiV: DA85_11885.
9. 3-Demethylubiquinol <=> Ubiquinol. S-Adenosyl-L-methionine + 3-Demethylubiquinol <=> S-Adenosyl-L-homocysteine + Ubiquinol (R12657, EC 2.1.1.64). Catalysed by 2-polyprenyl-6-hydroxyphenyl methylase / 3-demethylubiquinone-9 3-methyltransferase: DA85_08995.

Ornithine-ammonia cycle (module M00978, partly present):
1. Ammonia <=> L-Glutamine. ATP + L-Glutamate + Ammonia <=> ADP + Orthophosphate + L-Glutamine (R00253, EC 6.3.1.2). Catalysed by glutamine synthetase: glnA (DA85_04790), DA85_13970, DA85_14130.
2. L-Glutamine <=> Carbamoyl phosphate. 2 ATP + L-Glutamine + HCO3- + H2O <=> 2 ADP + Orthophosphate + L-Glutamate + Carbamoyl phosphate (R00575, EC 6.3.5.5). Catalysed by carbamoyl-phosphate synthase large subunit: DA85_07130; carbamoyl-phosphate synthase small subunit: DA85_07110.
3. Carbamoyl phosphate <=> L-Citrulline. Carbamoyl phosphate + L-Ornithine <=> Orthophosphate + L-Citrulline (R01398, EC 2.1.3.3). Catalysed by ornithine carbamoyltransferase: DA85_01480.
4. L-Citrulline <=> N-(L-Arginino)succinate. ATP + L-Citrulline + L-Aspartate <=> AMP + Diphosphate + N-(L-Arginino)succinate (R01954, EC 6.3.4.5). Catalysed by argininosuccinate synthase: DA85_00370.
5. N-(L-Arginino)succinate <=> L-Arginine. N-(L-Arginino)succinate <=> Fumarate + L-Arginine (R01086, EC 4.3.2.1). Catalysed by argininosuccinate lyase: DA85_09515.
6. L-Arginine <=> CO2 + Ammonia. Reaction R13308. No gene is listed for this step.

Phenylalanine biosynthesis, chorismate => phenylpyruvate => phenylalanine (module M00024, partly present):
1. Chorismate <=> Prephenate (R01715, EC 5.4.99.5). Catalysed by chorismate mutase: DA85_08745.
2. Prephenate <=> Phenylpyruvate. Prephenate <=> Phenylpyruvate + H2O + CO2 (R01373, EC 4.2.1.51). Catalysed by prephenate dehydratase: DA85_00185.
3. Phenylpyruvate <=> L-Phenylalanine. L-Phenylalanine + 2-Oxoglutarate <=> Phenylpyruvate + L-Glutamate (R00694, EC 2.6.1.1, 2.6.1.9). Catalysed by aspartate aminotransferase: DA85_07165; histidinol-phosphate aminotransferase: DA85_03010, DA85_09545.

Pantothenate biosynthesis, valine/L-aspartate => pantothenate (module M00119, partly present):
1. L-Valine <=> 3-Methyl-2-oxobutanoic acid. Reaction R01214 (DA85_13680), as in step 5 of module M00019.
2. 3-Methyl-2-oxobutanoic acid <=> 2-Dehydropantoate. 5,10-Methylenetetrahydrofolate + 3-Methyl-2-oxobutanoic acid + H2O <=> Tetrahydrofolate + 2-Dehydropantoate (R01226, EC 2.1.2.11). Catalysed by 3-methyl-2-oxobutanoate hydroxymethyltransferase: DA85_01615.
3. 2-Dehydropantoate <=> (R)-Pantoate. Reaction R02472. No gene is listed for this step.
4. New starting compound: L-Aspartate <=> beta-Alanine. Reaction R00489. No gene is listed for this step.
5. (R)-Pantoate + beta-Alanine <=> Pantothenate. ATP + (R)-Pantoate + beta-Alanine <=> AMP + Diphosphate + Pantothenate (R02473, EC 6.3.2.1). Catalysed by pantoate--beta-alanine ligase: DA85_01610.

C10-C20 isoprenoid biosynthesis, bacteria (module M00364, partly present):
1. Dimethylallyl diphosphate + Isopentenyl diphosphate <=> Geranyl diphosphate. Dimethylallyl diphosphate + Isopentenyl diphosphate <=> Diphosphate + Geranyl diphosphate (R01658, EC 2.5.1.1). Catalysed by farnesyl diphosphate synthase: DA85_08525.
2. Geranyl diphosphate + Isopentenyl diphosphate <=> trans,trans-Farnesyl diphosphate. Geranyl diphosphate + Isopentenyl diphosphate <=> Diphosphate + trans,trans-Farnesyl diphosphate (R02003, EC 2.5.1.10). Catalysed by farnesyl diphosphate synthase: DA85_08525.
3. trans,trans-Farnesyl diphosphate + Isopentenyl diphosphate <=> Geranylgeranyl diphosphate. Reaction R02061. No gene is listed for this step.

Further reactions:
* Geranylgeranyl diphosphate <=> Prephytoene diphosphate. 2 Geranylgeranyl diphosphate <=> Diphosphate + Prephytoene diphosphate (R02065, EC 2.5.1.32). Catalysed by 15-cis-phytoene synthase: DA85_04255.
* Prephytoene diphosphate <=> 15-cis-Phytoene. Prephytoene diphosphate <=> Diphosphate + 15-cis-Phytoene (R04218, EC 2.5.1.32). Catalysed by 15-cis-phytoene synthase: DA85_04255.
* Acetyl-CoA <=> Acetoacetyl-CoA. 2 Acetyl-CoA <=> CoA + Acetoacetyl-CoA (R00238, EC 2.3.1.9). Catalysed by acetyl-CoA C-acetyltransferase: DA85_08500, DA85_12640, DA85_14270.
* trans-Anhydromevalonate 5-phosphate <=> Isopentenyl phosphate. trans-Anhydromevalonate 5-phosphate <=> Isopentenyl phosphate + CO2 (R12895, EC 4.1.1.126). Catalysed by flavin prenyltransferase: DA85_11905.
* (5S,6S)-6-Amino-5-hydroxycyclohexa-1,3-diene-1-carboxylate <=> (1R,6S)-6-Amino-5-oxocyclohex-2-ene-1-carboxylate (R09707, EC 5.3.3.17). Catalysed by trans-2,3-dihydro-3-hydroxyanthranilate isomerase: DA85_06585.
* 2-Phosphoglycolate <=> Glycolate. 2-Phosphoglycolate + H2O <=> Glycolate + Orthophosphate (R01334, EC 3.1.3.18). Catalysed by phosphoglycolate phosphatase: DA85_01415, DA85_04780, DA85_04810.
* Glycolate + Oxygen <=> Glyoxylate + Hydrogen peroxide (R00475, EC 1.1.3.15). Catalysed by glycolate dehydrogenase FAD-linked subunit: DA85_11360; glycolate dehydrogenase FAD-binding subunit: DA85_11365; glycolate dehydrogenase iron-sulfur subunit: DA85_11370.
* Hydrogen peroxide <=> Oxygen. 2 Hydrogen peroxide <=> Oxygen + 2 H2O (R00009, EC 1.11.1.6). Catalysed by catalase: DA85_12170.
* Glycine <=> L-Serine. 5,10-Methylenetetrahydrofolate + Glycine + H2O <=> Tetrahydrofolate + L-Serine (R00945, EC 2.1.2.1). Catalysed by glycine hydroxymethyltransferase: glyA (DA85_03630).
* Hydroxypyruvate <=> D-Glycerate. D-Glycerate + NAD+ <=> Hydroxypyruvate + NADH + H+ (R01388, EC 1.1.1.26, 1.1.1.81). Catalysed by glyoxylate reductase: DA85_10465; glyoxylate/hydroxypyruvate reductase: DA85_00025.
* Hydroxypyruvate <=> D-Glycerate. D-Glycerate + NADP+ <=> Hydroxypyruvate + NADPH + H+ (R01392, EC 1.1.1.79, 1.1.1.81). Catalysed by glyoxylate/hydroxypyruvate reductase: DA85_00025.
* Glycine <=> Ammonia. Glycine + Tetrahydrofolate + NAD+ <=> 5,10-Methylenetetrahydrofolate + Ammonia + CO2 + NADH + H+ (R01221, EC 1.4.1.27). Catalysed by glycine cleavage system P protein (glycine dehydrogenase): DA85_13935; dihydrolipoyl dehydrogenase: DA85_05390, DA85_09210, DA85_12995; glycine cleavage system T protein (aminomethyltransferase): DA85_13945; glycine cleavage system H protein: DA85_13940.
* Demethylmenaquinol <=> Menaquinol. Demethylmenaquinol + S-Adenosyl-L-methionine <=> Menaquinol + S-Adenosyl-L-homocysteine (R09736, EC 2.1.1.163). Catalysed by demethylmenaquinone methyltransferase / 2-methoxy-6-polyprenyl-1,4-benzoquinol methylase: DA85_15605.
* 2-Polyprenyl-6-methoxyphenol <=> 2-Methoxy-6-all-trans-polyprenyl-1,4-benzoquinol. 2-Polyprenyl-6-methoxyphenol + Oxygen <=> 2-Methoxy-6-all-trans-polyprenyl-1,4-benzoquinol + H2O (R12658, EC 1.14.13.-). Catalysed by 2-octaprenyl-6-methoxyphenol hydroxylase: DA85_09115, DA85_13230.
* D-Fructose 6-phosphate <=> D-Mannose 6-phosphate. D-Mannose 6-phosphate <=> D-Fructose 6-phosphate (R00772, EC 5.3.1.8). Catalysed by mannose-1-phosphate guanylyltransferase / mannose-6-phosphate isomerase: cpsB (DA85_12135); mannose-6-phosphate isomerase: DA85_02560.
* D-Mannose 6-phosphate <=> D-Mannose 1-phosphate (R01818, EC 5.4.2.8). Catalysed by phosphomannomutase: DA85_02550, DA85_12140.
* D-Mannose 1-phosphate <=> GDP-mannose. GTP + D-Mannose 1-phosphate <=> Diphosphate + GDP-mannose (R00885, EC 2.7.7.13). Catalysed by mannose-1-phosphate guanylyltransferase: cpsB (DA85_02555); mannose-1-phosphate guanylyltransferase / mannose-6-phosphate isomerase: cpsB.
* Glycine <=> 5-Aminolevulinate. Succinyl-CoA + Glycine <=> 5-Aminolevulinate + CoA + CO2 (R00830, EC 2.3.1.37). Catalysed by 5-aminolevulinate synthase: DA85_01565.
* Anthraniloyl-CoA <=> 2-Methylquinolin-4-ol. Anthraniloyl-CoA + 2 Malonyl-CoA <=> 2-Methylquinolin-4-ol + 3 CO2 + 3 CoA (R12049, EC 2.3.1.-). Catalysed by acyl carrier protein: DA85_02190.
* Indoleglycerol phosphate <=> Indole. Indoleglycerol phosphate <=> Indole + D-Glyceraldehyde 3-phosphate (R02340, EC 4.2.1.20). Catalysed by tryptophan synthase alpha chain: trpA; tryptophan synthase beta chain: DA85_10135.
* L-Methionine <=> S-Adenosyl-L-methionine. Orthophosphate + Diphosphate + S-Adenosyl-L-methionine <=> ATP + L-Methionine + H2O (R00177, EC 2.5.1.6). Catalysed by S-adenosylmethionine synthetase: DA85_10380.
* dTDP-glucose <=> dTDP-4-oxo-6-deoxy-D-glucose. dTDP-glucose <=> dTDP-4-oxo-6-deoxy-D-glucose + H2O (R06513, EC 4.2.1.46). Catalysed by dTDP-glucose 4,6-dehydratase: DA85_14555.
* dTDP-4-oxo-6-deoxy-D-glucose <=> dTDP-4-dehydro-beta-L-rhamnose (R06514, EC 5.1.3.13). Catalysed by dTDP-4-dehydrorhamnose 3,5-epimerase: DA85_12585.
* L-Arogenate <=> L-Tyrosine. L-Arogenate + NAD+ <=> L-Tyrosine + CO2 + NADH + H+ (R00732, EC 1.3.1.43). Catalysed by cyclohexadieny/prephenate dehydrogenase: DA85_09550.
* L-Arogenate <=> L-Phenylalanine. L-Arogenate <=> L-Phenylalanine + H2O + CO2 (R00691, EC 4.2.1.51). Catalysed by prephenate dehydratase: DA85_00185.
* L-Glutamate + L-Cysteine => gamma-L-Glutamyl-L-cysteine. ATP + L-Glutamate + L-Cysteine <=> ADP + Orthophosphate + gamma-L-Glutamyl-L-cysteine (R00894, EC 6.3.2.2). Catalysed by glutamate---cysteine ligase: DA85_14105.
* trans,trans-Farnesyl diphosphate <=> di-trans,poly-cis-Undecaprenyl diphosphate. trans,trans-Farnesyl diphosphate + 8 Isopentenyl diphosphate <=> di-trans,poly-cis-Undecaprenyl diphosphate + 8 Diphosphate (R06447, EC 2.5.1.31). Catalysed by undecaprenyl diphosphate synthase: DA85_05535.
* trans,trans-Farnesyl diphosphate <=> all-trans-Octaprenyl diphosphate. trans,trans-Farnesyl diphosphate + 5 Isopentenyl diphosphate <=> all-trans-Octaprenyl diphosphate + 5 Diphosphate (R09248, EC 2.5.1.90). Catalysed by octaprenyl-diphosphate synthase: DA85_01915.
* Acyl-carrier protein + Malonyl-CoA <=> Malonyl-[acyl-carrier protein]. Malonyl-CoA + Acyl-carrier protein <=> CoA + Malonyl-[acyl-carrier protein] (R01626, EC 2.3.1.39). Catalysed by [acyl-carrier-protein] S-malonyltransferase: DA85_02180.
* Acetyl-CoA <=> Malonyl-CoA. ATP + Acetyl-CoA + HCO3- <=> ADP + Orthophosphate + Malonyl-CoA (R00742, EC 6.4.1.2). Catalysed by acetyl-CoA carboxylase, biotin carboxylase subunit: DA85_04325; acetyl-CoA carboxylase carboxyl transferase subunit alpha: DA85_09760; acetyl-CoA carboxylase carboxyl transferase subunit beta: DA85_10120; acetyl-CoA carboxylase biotin carboxyl carrier protein: DA85_04330.
